One subsystem of Skeletal Muscle ['T1(81446)'] (ACabbia/tissueModels-distance), a genome-scale metabolic model of an organism or community that the file does not name: 32 reactions and 55 genes.
The model file names no subsystems; reactions are grouped by the subsystem or pathway that their identifiers have in BiGG, VMH, KEGG or MetaCyc, so a group may be only a fragment of its pathway.

reaction | equation | compartment | EC | gene rule | PMID
diphosphoinositol-1,3,4,6-tetrakisphosphate diphosphohydrolase, nucleus | water + myo-inositol hexakisphosphate(12-) → myo-inositol 1,3,4,5,6-pentakisphosphate(10-) + hydrogenphosphate | nucleus | - | HGNC:17269 or HGNC:17313 or HGNC:18360 | -
inositol-1,3,4,5,6-pentakisphosphate 2-kinase | ATP(4-) + myo-inositol 1,3,4,5,6-pentakisphosphate(10-) → ADP(3-) + proton + myo-inositol hexakisphosphate(12-) | cytoplasm | - | - | -
diphosphoinositol-1,3,4,6-tetrakisphosphate diphosphohydrolase | water + myo-inositol hexakisphosphate(12-) → myo-inositol 1,3,4,5,6-pentakisphosphate(10-) + hydrogenphosphate | cytoplasm | - | HGNC:17269 or HGNC:18360 | -
inositol-1,3,4,5-trisphosphate 5-phosphatase | water + 1D-myo-inositol 1,3,4,5-tetrakisphosphate(8-) → 1D-myo-inositol 1,3,4-trisphosphate(6-) + hydrogenphosphate | cytoplasm | - | HGNC:11503 or HGNC:21474 or HGNC:6076 or HGNC:6077 or HGNC:6079 or HGNC:6080 or HGNC:8956 | -
inositol-1,3,4-trisphosphate 1-phosphatase | water + 1D-myo-inositol 1,3,4-trisphosphate(6-) → 1D-myo-inositol 3,4-bisphosphate + hydrogenphosphate | cytoplasm | 3.1.3.57 | HGNC:6071 | -
inositol-3,4-bisphosphate 4-phosphatase | water + 1D-myo-inositol 3,4-bisphosphate → 1D-myo-inositol 3-phosphate(2-) + hydrogenphosphate | cytoplasm | 3.1.3.66 | HGNC:6074 or HGNC:6075 | -
myo-inositol 3-phosphatase | water + 1D-myo-inositol 3-phosphate(2-) → myo-inositol + hydrogenphosphate | cytoplasm | 3.1.3.25 | HGNC:6050 or HGNC:6051 | -
inositol-1,4,5-trisphosphate 3-kinase | ATP(4-) + 1D-myo-inositol 1,4,5-trisphosphate(6-) → ADP(3-) + proton + 1D-myo-inositol 1,3,4,5-tetrakisphosphate(8-) | cytoplasm | - | HGNC:14897 or HGNC:6178 or HGNC:6179 | -
inositol-1,4,5-trisphosphate 5-phosphatase | water + 1D-myo-inositol 1,4,5-trisphosphate(6-) → 1D-myo-inositol 1,4-bisphosphate(4-) + hydrogenphosphate | cytoplasm | - | HGNC:11503 or HGNC:21474 or HGNC:6076 or HGNC:6077 or HGNC:6079 or HGNC:6080 or HGNC:8956 | -
inositol-1,4-bisphosphate 1-phosphatase | water + 1D-myo-inositol 1,4-bisphosphate(4-) → 1D-myo-inositol 4-phosphate(2-) + hydrogenphosphate | cytoplasm | 3.1.3.57 | HGNC:6071 | -
myo-inositol 4-phosphatase | water + 1D-myo-inositol 4-phosphate(2-) → myo-inositol + hydrogenphosphate | cytoplasm | 3.1.3.25 | HGNC:6050 or HGNC:6051 | -
phosphatidylinositol-3,4,5-trisphosphate 3-phosphatase | water + 5 proton + 1-phosphatidyl-1D-myo-inositol 3,4,5-trisphosphate(7-) → 1-phosphatidyl-1D-myo-inositol 4,5-bisphosphate + hydrogenphosphate | cytoplasm | - | HGNC:9588 | -
phosphatidylinositol 4,5-bisphosphate 3-kinase | ATP(4-) + 1-phosphatidyl-1D-myo-inositol 4,5-bisphosphate → ADP(3-) + 6 proton + 1-phosphatidyl-1D-myo-inositol 3,4,5-trisphosphate(7-) | cytoplasm | - | (HGNC:16977 and HGNC:8978) or (HGNC:30035 and HGNC:8978) or (HGNC:8975 and HGNC:8979) or (HGNC:8975 and HGNC:8980) or (HGNC:8975 and HGNC:8981) or (HGNC:8976 and HGNC:8979) or (HGNC:8976 and HGNC:8980) or (HGNC:8976 and HGNC:8981) or (HGNC:8977 and HGNC:8979) or (HGNC:8977 and HGNC:8980) or (HGNC:8977 and HGNC:8981) | -
phosphatidylinositol-3,4,5-trisphosphate 5-phosphatase | water + 1-phosphatidyl-1D-myo-inositol 3,4,5-trisphosphate(7-) → 1-phosphatidyl-1D-myo-inositol 3,4-bisphosphate(5-) + hydrogenphosphate | cytoplasm | - | HGNC:11503 or HGNC:11504 or HGNC:21474 or HGNC:6076 or HGNC:6077 or HGNC:6079 or HGNC:6080 or HGNC:8956 | -
phosphatidylinositol 3,4-bisphosphate 5-kinase | ATP(4-) + 1-phosphatidyl-1D-myo-inositol 3,4-bisphosphate(5-) → ADP(3-) + proton + 1-phosphatidyl-1D-myo-inositol 3,4,5-trisphosphate(7-) | cytoplasm | - | HGNC:8994 or HGNC:8995 or HGNC:8996 | -
phosphatidylinositol-4,5-bisphosphate 4-phosphatase | water + 1-phosphatidyl-1D-myo-inositol 4,5-bisphosphate → 5 proton + 1-phosphatidyl-1D-myo-inositol 5-phosphate(3-) + hydrogenphosphate | cytoplasm | - | - | -
phosphatidylinositol-5-phosphate 3-kinase | ATP(4-) + 1-phosphatidyl-1D-myo-inositol 5-phosphate(3-) → ADP(3-) + proton + 1-phosphatidyl-1D-myo-inositol 3,5-bisphosphate(5-) | cytoplasm | - | (HGNC:8979 and HGNC:8976) or (HGNC:30035 and HGNC:8978) or (HGNC:8979 and HGNC:8975) or (HGNC:8977 and HGNC:8979) or HGNC:8972 or HGNC:8971 or (HGNC:8977 and HGNC:8980) or (HGNC:8979 and HGNC:8977) or (HGNC:8980 and HGNC:8976) or (HGNC:8975 and HGNC:8979) or HGNC:8973 or (HGNC:8975 and HGNC:8981) or (HGNC:8976 and HGNC:8979) or (HGNC:16977 and HGNC:8978) or (HGNC:8976 and HGNC:8981) or (HGNC:8977 and HGNC:8979) or (HGNC:8980 and HGNC:8975) or HGNC:8974 or (HGNC:8977 and HGNC:8981) or (HGNC:8976 and HGNC:8979) or (HGNC:8975 and HGNC:8979) | -
phosphatidylinositol-5-phosphate 4-kinase | ATP(4-) + 4 proton + 1-phosphatidyl-1D-myo-inositol 5-phosphate(3-) → ADP(3-) + 1-phosphatidyl-1D-myo-inositol 4,5-bisphosphate | cytoplasm | - | HGNC:30031 or HGNC:8983 or HGNC:8984 | -
phosphatidylinositol-4,5-bisphosphate 5-phosphatase | water + 1-phosphatidyl-1D-myo-inositol 4,5-bisphosphate → 5 proton + 1-phosphatidyl-1D-myo-inositol 4-phosphate(3-) + hydrogenphosphate | cytoplasm | - | HGNC:11503 or HGNC:11504 or HGNC:21474 or HGNC:6077 or HGNC:8108 | -
phosphatidylinositol 4-phosphate 3-kinase | ATP(4-) + 1-phosphatidyl-1D-myo-inositol 4-phosphate(3-) → ADP(3-) + proton + 1-phosphatidyl-1D-myo-inositol 3,4-bisphosphate(5-) | cytoplasm | - | (HGNC:16977 and HGNC:8978) or (HGNC:30035 and HGNC:8978) or HGNC:8971 or HGNC:8972 or HGNC:8973 or (HGNC:8975 and HGNC:8979) or (HGNC:8975 and HGNC:8980) or (HGNC:8975 and HGNC:8981) or (HGNC:8976 and HGNC:8979) or (HGNC:8976 and HGNC:8980) or (HGNC:8976 and HGNC:8981) or (HGNC:8977 and HGNC:8979) or (HGNC:8977 and HGNC:8980) or (HGNC:8977 and HGNC:8981) | -
phosphatidylinositol 4-phosphate phospholipase C | water + 1-phosphatidyl-1D-myo-inositol 4-phosphate(3-) → diglyceride + proton + 1D-myo-inositol 1,4-bisphosphate(4-) | cytoplasm | - | HGNC:15917 or HGNC:17175 or HGNC:19218 or HGNC:26462 or HGNC:29037 or HGNC:29185 or HGNC:9055 or HGNC:9056 or HGNC:9059 or HGNC:9060 or HGNC:9061 or HGNC:9062 or HGNC:9063 or HGNC:9065 or HGNC:9066 | -
phosphatidylinositol-4-phosphate 4-phosphatase | water + 1-phosphatidyl-1D-myo-inositol 4-phosphate(3-) → 1-phosphatidyl-1D-myo-inositol(1-) + hydrogenphosphate | cytoplasm | - | - | -
phosphatidylinositol 3-kinase | ATP(4-) + 1-phosphatidyl-1D-myo-inositol(1-) → ADP(3-) + proton + 1-phosphatidyl-1D-myo-inositol 3-phosphate(3-) | cytoplasm | - | (HGNC:16977 and HGNC:8978) or (HGNC:30035 and HGNC:8978) or HGNC:8971 or HGNC:8972 or HGNC:8973 or HGNC:8974 or (HGNC:8975 and HGNC:8979) or (HGNC:8975 and HGNC:8980) or (HGNC:8975 and HGNC:8981) or (HGNC:8976 and HGNC:8979) or (HGNC:8976 and HGNC:8980) or (HGNC:8976 and HGNC:8981) or (HGNC:8977 and HGNC:8979) or (HGNC:8977 and HGNC:8980) or (HGNC:8977 and HGNC:8981) | -
phosphatidylinositol 3-phosphate 4-kinase | ATP(4-) + 1-phosphatidyl-1D-myo-inositol 3-phosphate(3-) → ADP(3-) + proton + 1-phosphatidyl-1D-myo-inositol 3,4-bisphosphate(5-) | cytoplasm | - | HGNC:30031 or HGNC:8983 or HGNC:8984 | -
phosphatidylinositol 3-phosphate 5-kinase | ATP(4-) + 1-phosphatidyl-1D-myo-inositol 3-phosphate(3-) → ADP(3-) + proton + 1-phosphatidyl-1D-myo-inositol 3,5-bisphosphate(5-) | cytoplasm | - | HGNC:8994 or HGNC:8995 or HGNC:8996 | -
phosphatidylinositol 5-kinase | ATP(4-) + 1-phosphatidyl-1D-myo-inositol(1-) → ADP(3-) + proton + 1-phosphatidyl-1D-myo-inositol 5-phosphate(3-) | cytoplasm | - | HGNC:8994 or HGNC:8995 or HGNC:8996 | -
phosphatidylinositol phospholipase C | water + 1-phosphatidyl-1D-myo-inositol(1-) → diglyceride + proton + 1D-myo-inositol 1-phosphate(2-) | cytoplasm | - | HGNC:15917 or HGNC:17175 or HGNC:19218 or HGNC:26462 or HGNC:29037 or HGNC:29185 or HGNC:9055 or HGNC:9056 or HGNC:9059 or HGNC:9060 or HGNC:9061 or HGNC:9062 or HGNC:9063 or HGNC:9065 or HGNC:9066 | -
phosphatidylinositol 4,5-bisphosphate phospholipase C | water + 1-phosphatidyl-1D-myo-inositol 4,5-bisphosphate → diglyceride + 6 proton + 1D-myo-inositol 1,4,5-trisphosphate(6-) | cytoplasm | - | HGNC:15917 or HGNC:17175 or HGNC:19218 or HGNC:26462 or HGNC:29037 or HGNC:29185 or HGNC:9055 or HGNC:9056 or HGNC:9059 or HGNC:9060 or HGNC:9061 or HGNC:9062 or HGNC:9063 or HGNC:9065 or HGNC:9066 | -
phosphatidylinositol-3,4,5-trisphosphate 3-phosphatase, nuclear | water + 5 proton + 1-phosphatidyl-1D-myo-inositol 3,4,5-trisphosphate(7-) → 1-phosphatidyl-1D-myo-inositol 4,5-bisphosphate + hydrogenphosphate | nucleus | - | HGNC:9588 | -
phosphatidylinositol 4,5-bisphosphate 3-kinase, nuclear | ATP(4-) + 1-phosphatidyl-1D-myo-inositol 4,5-bisphosphate → ADP(3-) + 6 proton + 1-phosphatidyl-1D-myo-inositol 3,4,5-trisphosphate(7-) | nucleus | - | - | -
phosphatidylinositol-4,5-bisphosphate 5-phosphatase, nuclear | water + 1-phosphatidyl-1D-myo-inositol 4,5-bisphosphate → 5 proton + 1-phosphatidyl-1D-myo-inositol 4-phosphate(3-) + hydrogenphosphate | nucleus | - | - | -
phosphatidylinositol 4-phosphate 5-kinase, nuclear | ATP(4-) + 4 proton + 1-phosphatidyl-1D-myo-inositol 4-phosphate(3-) → ADP(3-) + 1-phosphatidyl-1D-myo-inositol 4,5-bisphosphate | nucleus | - | - | -

Genes: HGNC:11503, HGNC:21474, HGNC:6076, HGNC:6077, HGNC:6079, HGNC:6080, HGNC:8956, HGNC:6071, HGNC:14897, HGNC:6178, HGNC:6179, HGNC:6074, HGNC:6075, HGNC:6050, HGNC:6051, HGNC:9588, HGNC:11504, HGNC:8994, HGNC:8995, HGNC:8996, HGNC:30031, HGNC:8983, HGNC:8984, HGNC:16977, HGNC:8978, HGNC:30035, HGNC:8975, HGNC:8979, HGNC:8980, HGNC:8981, HGNC:8976, HGNC:8977, HGNC:8108, HGNC:15917, HGNC:17175, HGNC:19218, HGNC:26462, HGNC:29037, HGNC:29185, HGNC:9055, HGNC:9056, HGNC:9059, HGNC:9060, HGNC:9061, HGNC:9062, HGNC:9063, HGNC:9065, HGNC:9066, HGNC:8971, HGNC:8972, HGNC:8973, HGNC:8974, HGNC:17269, HGNC:18360, HGNC:17313

Subsystem: Inositol phosphate metabolism